Glutathione metabolism - Mycobacterium tuberculosis KZN 1435
KEGG pathway mtb00480
Organism: Mycobacterium tuberculosis KZN 1435 (Prokaryotes > Bacteria > Actinomycetota > Mycobacterium)
Genes are placed on KEGG's reference pathway by orthology. The organism may not use every step.
Class: Metabolism > Metabolism of other amino acids

Reactions:
  L-Glutamate => gamma-L-Glutamyl-L-cysteine. ATP + L-Glutamate + L-Cysteine <=> ADP + Orthophosphate + gamma-L-Glutamyl-L-cysteine (R00894, EC 6.3.2.2). Catalysed by glutamate---cysteine ligase: TBMG_03747; glutamate---cysteine ligase / carboxylate-amine ligase: TBMG_00434.
  5-Oxoproline => L-Glutamate. ATP + 5-Oxoproline + 2 H2O <=> ADP + Orthophosphate + L-Glutamate (R00251, EC 3.5.2.9). Catalysed by 5-oxoprolinase (ATP-hydrolysing): TBMG_00268.
  Glutathione => Cys-Gly + L-Glutamate. Glutathione + H2O <=> Cys-Gly + L-Glutamate (R00494, EC 3.4.19.13). Catalysed by gamma-glutamyltranspeptidase / glutathione hydrolase: TBMG_00788, TBMG_01581.
  Cys-Gly => Glycine + L-Cysteine. Cys-Gly + H2O <=> L-Cysteine + Glycine (R00899, EC 3.4.11.1, 3.4.11.2). Catalysed by leucyl aminopeptidase: TBMG_01768; aminopeptidase N: TBMG_01506.
  Glutathione + L-Amino acid => (5-L-Glutamyl)-L-amino acid + Cys-Gly. Glutathione + L-Amino acid <=> Cys-Gly + (5-L-Glutamyl)-L-amino acid (R01262, EC 2.3.2.2). Catalysed by gamma-glutamyltranspeptidase / glutathione hydrolase: TBMG_00788, TBMG_01581.
  R-S-Glutathione => R-S-Cysteinylglycine + L-Glutamate. R-S-Glutathione + H2O <=> R-S-Cysteinylglycine + L-Glutamate (R03916, EC 2.3.2.2). Catalysed by gamma-glutamyltranspeptidase / glutathione hydrolase: TBMG_00788, TBMG_01581.
  R-S-Cysteinylglycine => S-Substituted L-cysteine + Glycine. R-S-Cysteinylglycine + H2O <=> S-Substituted L-cysteine + Glycine (R04951, EC 3.4.11.1, 3.4.11.2). Catalysed by leucyl aminopeptidase: TBMG_01768; aminopeptidase N: TBMG_01506.
  NADP+ => NADPH. Isocitrate + NADP+ <=> 2-Oxoglutarate + CO2 + NADPH + H+ (R00267, EC 1.1.1.42). Catalysed by isocitrate dehydrogenase: TBMG_00066, TBMG_03388.
  NADP+ => NADPH. 6-Phospho-D-gluconate + NADP+ <=> D-Ribulose 5-phosphate + CO2 + NADPH + H+ (R01528, EC 1.1.1.44). Catalysed by 6-phosphogluconate dehydrogenase: TBMG_02150, TBMG_02860.
  NADP+ => NADPH. beta-D-Glucose 6-phosphate + NADP+ <=> D-Glucono-1,5-lactone 6-phosphate + NADPH + H+ (R02736, EC 1.1.1.363, 1.1.1.49). Catalysed by glucose-6-phosphate 1-dehydrogenase: TBMG_02534, TBMG_02861.
  Putrescine => Spermidine. S-Adenosylmethioninamine + Putrescine <=> 5'-Methylthioadenosine + Spermidine (R01920, EC 2.5.1.16). Catalysed by spermidine synthase: TBMG_01371.
  Cadaverine => Aminopropylcadaverine. S-Adenosylmethioninamine + Cadaverine <=> 5'-Methylthioadenosine + Aminopropylcadaverine (R08359, EC 2.5.1.16). Catalysed by spermidine synthase: TBMG_01371.
